Lysine metabolism in Bifidobacterium longum subsp. infantis
Subsystem of Bifidobacterium longum infantis ATCC 15697 (SysBioengLab/iLR578), a genome-scale metabolic model of Bifidobacterium longum subsp. infantis. It holds 10 reactions and 8 genes.

1. 6-Amino-2-oxohexanoate cyclation (AOXHEXCYCL)
   6-amino-2-oxohexanoic acid ⇌ 1-piperideine-2-carboxylate + Water  (cytosol)

2. N-acetyl-L,L-diaminopimelate deacetylase (DAPDA), EC 3.5.1.47
   Water + N6-Acetyl-LL-2,6-diaminoheptanedioate ⇌ LL-2,6-Diaminoheptanedioate + acetate  (cytosol)
   Genes: Blon_0756

3. diaminopimelate epimerase (DAPE), EC 5.1.1.7
   LL-2,6-Diaminoheptanedioate ⇌ meso-2,6-Diaminoheptanedioate  (cytosol)
   Genes: Blon_0769

4. diaminopimelate decarboxylase (DAPDC), EC 4.1.1.20
   meso-2,6-Diaminoheptanedioate + proton → carbon dioxide + L-lysinium(1+)  (cytosol)
   Genes: Blon_2317

5. dihydrodipicolinate synthase (DHDPS), EC 4.3.3.7
   L-Aspartate 4-semialdehyde + pyruvate → 2,3-Dihydrodipicolinate + 2 Water + proton  (cytosol)
   Genes: Blon_2034 or Blon_0651

6. dihydrodipicolinate reductase (NADPH) (DHDPRy), EC 1.3.1.26
   2,3-Dihydrodipicolinate + proton + Nicotinamide adenine dinucleotide phosphate - reduced → Nicotinamide adenine dinucleotide phosphate + 2,3,4,5-Tetrahydrodipicolinate  (cytosol)
   Genes: Blon_2035

7. tetrahydrodipicolinate succinylase (THDPS), EC 2.3.1.117
   Water + Succinyl-CoA + 2,3,4,5-Tetrahydrodipicolinate → Coenzyme A + N-Succinyl-2-L-amino-6-oxoheptanedioate  (cytosol)
   Genes: Blon_0595

8. succinyldiaminopimelate transaminase (SDPTA), EC 2.6.1.17
   2-Oxoglutarate + N-Succinyl-LL-2,6-diaminoheptanedioate ⇌ L-glutamate(1-) + N-Succinyl-2-L-amino-6-oxoheptanedioate  (cytosol)

9. L-2-Amino-6-oxopimelate conversion to 2,3,4,5-Tetrahydrodipicolinate (spontaneous) (L2A6ODs)
   L-2-Amino-6-oxopimelate → Water + proton + 2,3,4,5-Tetrahydrodipicolinate  (cytosol)

10. succinyl-diaminopimelate desuccinylase (SDPDS), EC 3.5.1.18
   Water + N-Succinyl-LL-2,6-diaminoheptanedioate → LL-2,6-Diaminoheptanedioate + Succinate  (cytosol)
   Genes: Blon_2303